One subsystem of matlab (sysbiolux/ISB705MetabolicNetworkModeling), a genome-scale metabolic model of Homo sapiens: 98 reactions and 13 genes.

- Alpha-GalNac-Globoside [cytosol] <-> Alpha-GalNac-Globoside [Golgi apparatus]. Acgagbside Hs Intracellular Transport, no gene assigned. PMID 15907394. unknown mechanism for transport - however must get to other intracellular compartments (e.g. lysosome for degradation) NJ
- Type Iiia Glycolipid [Golgi apparatus] <-> Type Iiia Glycolipid [cytosol]. Blood Group Intracellular Transport, no gene assigned. unknown mechanism, however these blood groups need to make it to the extracellular surface of cells NJ
- Type Iiiab [Golgi apparatus] <-> Type Iiiab [cytosol]. Blood Group Intracellular Transport, no gene assigned. unknown mechanism, however these blood groups need to make it to the extracellular surface of cells NJ
- N-Acetyl-D-Galactosamine [Golgi apparatus] <-> N-Acetyl-D-Galactosamine [cytosol]. N-Acetyl-Galactosamine Intracellular Transport, no gene assigned. unknown mechanism - may be vesicular NJ
- Beta-GalNac-Globoside [cytosol] <-> Beta-GalNac-Globoside [Golgi apparatus]. Acgbgbside Hs Intracellular Transport, no gene assigned. PMID 15907394. unknown mechanism for transport - however must get to other intracellular compartments (e.g. lysosome for degradation) NJ
- Sialyl-(1,3)-Sialyl-(2,6)-Galactosylgloboside [cytosol] <-> Sialyl-(1,3)-Sialyl-(2,6)-Galactosylgloboside [Golgi apparatus]. Acn13Acngalgbside Hs Intracellular Transport, no gene assigned. PMID 8206147. unknown mechanism for transport - intracellular transport occurs, most details are unknown - see for example Varki glycobiology text or numerous reviews (PMID: 8206147) NJ
- Salyl-(2,3)-Sialyl-(2,6)-Galactosylgloboside [cytosol] <-> Salyl-(2,3)-Sialyl-(2,6)-Galactosylgloboside [Golgi apparatus]. Acn23Acngalgbside Intracellular Transport, no gene assigned. PMID 8206147. unknown mechanism for transport - intracellular transport occurs, most details are unknown - see for example Varki glycobiology text or numerous reviews (PMID: 8206147) NJ
- 3',8'-LD1 [Golgi apparatus] <-> 3',8'-LD1 [cytosol]. Blood Group Intracellular Transport, no gene assigned. unknown mechanism, however these blood groups need to make it to the extracellular surface of cells NJ
- Disialyl-Galactosylgloboside [cytosol] <-> Disialyl-Galactosylgloboside [Golgi apparatus]. Acnacngalgbside Hs Intracellular Transport, no gene assigned. PMID 8206147. unknown mechanism for transport - intracellular transport occurs, most details are unknown - see for example Varki glycobiology text or numerous reviews (PMID: 8206147) NJ
- Vi3Neuac-Nlc6Cer [Golgi apparatus] <-> Vi3Neuac-Nlc6Cer [cytosol]. Blood Group Intracellular Transport, no gene assigned. unknown mechanism, however these blood groups need to make it to the extracellular surface of cells NJ
- Acetate [cytosol] <-> Acetate [Golgi apparatus]. Acetate Transport, Golgi Apparatus, no gene assigned. PMID 15755952.
- N-Acylsphingosine [cytosol] <-> N-Acylsphingosine [Golgi apparatus]. Ceramide Transport Protein, encoded by CERT1. PMID 12803919, 14685229, 15596449, 15907394. non-vesicular intracellular transport of ceramide
- D-Glucosyl-N-Acylsphingosine [cytosol] <-> D-Glucosyl-N-Acylsphingosine [Golgi apparatus]. Ceramide Transport Protein, encoded by CERT1. PMID 12803919, 14685229, 15596449, 15907394. non-vesicular intracellular transport of glucocerebroside
- Choline Phosphate [cytosol] <-> Choline Phosphate [Golgi apparatus]. Choline Phosphate Intracellular Transport, no gene assigned. unknown mechanism for transport - no strong evidence to indicate further lysosomal or golgi metabolism NJ
- Choline [Golgi apparatus] <-> Choline [cytosol]. Choline Intracellular Transport, no gene assigned. unknown mechanism NJ
- Cytidine 5'-Monophosphate [Golgi apparatus] + Cytidine-5'-Monophosphate-N-Acetyl-Beta-Neuraminate [cytosol] <-> Cytidine 5'-Monophosphate [cytosol] + Cytidine-5'-Monophosphate-N-Acetyl-Beta-Neuraminate [Golgi apparatus]. Transport of Cytidine-5'-Monophosphate-N-Acetyl-Beta-Neuraminate via CMP Antiport, Golgi Apparatus, encoded by SLC35A1. PMID 12759756, 9010752, 9644260.
- CO2 [cytosol] <-> CO2 [Golgi apparatus]. CO2 Golgi Transport, no gene assigned.
- CoA [cytosol] <-> CoA [Golgi apparatus]. Transport of Coenzyme A (Diffusion), Golgi Apparatus, no gene assigned.
- Digalactosylceramidesulfate [cytosol] <-> Digalactosylceramidesulfate [Golgi apparatus]. Digalsgalside Hs Intracellular Transport, no gene assigned. PMID 8206147. unknown mechanism for transport - intracellular transport occurs, most details are unknown - see for example Varki glycobiology text or numerous reviews (PMID: 8206147) NJ
- Digalactosylceramide [cytosol] <-> Digalactosylceramide [Golgi apparatus]. Digalside Hs Intracellular Transport, no gene assigned. unknown mechanism for transport - however must get to other intracellular compartments (e.g. lysosome for degradation) NJ
- F1Alpha [Golgi apparatus] <-> F1Alpha [lysosome]. Transport of F1Alpha  (from Golgi to Lysosome), no gene assigned.
- Iii3Fuc-Nlc6Cer [Golgi apparatus] <-> Iii3Fuc-Nlc6Cer [cytosol]. Blood Group Intracellular Transport, no gene assigned. unknown mechanism, however these blood groups need to make it to the extracellular surface of cells NJ
- Lea Glycolipid [Golgi apparatus] <-> Lea Glycolipid [cytosol]. Blood Group Intracellular Transport, no gene assigned. unknown mechanism, however these blood groups need to make it to the extracellular surface of cells NJ
- (Gal)2 (GalNac)1 (Glc)1 (GlcNac)1 (LFuc)2 (Cer)1 [Golgi apparatus] <-> (Gal)2 (GalNac)1 (Glc)1 (GlcNac)1 (LFuc)2 (Cer)1 [cytosol]. Blood Group Intracellular Transport, no gene assigned. unknown mechanism, however these blood groups need to make it to the extracellular surface of cells NJ
- Iv3-A-Neuac,Iii3-A-Fuc-Nlc4Cer [Golgi apparatus] <-> Iv3-A-Neuac,Iii3-A-Fuc-Nlc4Cer [cytosol]. Blood Group Intracellular Transport, no gene assigned. unknown mechanism, however these blood groups need to make it to the extracellular surface of cells NJ
- Iv3-A-Neu5Ac,Iii4-A-Fuc-Lc4Cer [Golgi apparatus] <-> Iv3-A-Neu5Ac,Iii4-A-Fuc-Lc4Cer [cytosol]. Blood Group Intracellular Transport, no gene assigned. unknown mechanism, however these blood groups need to make it to the extracellular surface of cells NJ
- Ley Glycolipid [Golgi apparatus] <-> Ley Glycolipid [cytosol]. Blood Group Intracellular Transport, no gene assigned. unknown mechanism, however these blood groups need to make it to the extracellular surface of cells NJ
- V3Fuc,Iii3Fuc-Nlc6Cer [Golgi apparatus] <-> V3Fuc,Iii3Fuc-Nlc6Cer [cytosol]. Blood Group Intracellular Transport, no gene assigned. unknown mechanism, however these blood groups need to make it to the extracellular surface of cells NJ
- (Gal)4 (Glc)1 (GlcNac)3 (LFuc)3 (Cer)1 [Golgi apparatus] <-> (Gal)4 (Glc)1 (GlcNac)3 (LFuc)3 (Cer)1 [cytosol]. Blood Group Intracellular Transport, no gene assigned. unknown mechanism, however these blood groups need to make it to the extracellular surface of cells NJ
- (Gal)3 (Glc)1 (GlcNac)2 (LFuc)3 (Cer)1 [Golgi apparatus] <-> (Gal)3 (Glc)1 (GlcNac)2 (LFuc)3 (Cer)1 [cytosol]. Blood Group Intracellular Transport, no gene assigned. unknown mechanism, however these blood groups need to make it to the extracellular surface of cells NJ
- Leb Glycolipid [Golgi apparatus] <-> Leb Glycolipid [cytosol]. Blood Group Intracellular Transport, no gene assigned. unknown mechanism, however these blood groups need to make it to the extracellular surface of cells NJ
- Lacto-N-Fucopentaosyl Iii Ceramide [Golgi apparatus] <-> Lacto-N-Fucopentaosyl Iii Ceramide [cytosol]. Blood Group Intracellular Transport, no gene assigned. unknown mechanism, however these blood groups need to make it to the extracellular surface of cells NJ
- (Gal)3 (Glc)1 (GlcNac)1 (LFuc)2 (Cer)1 [Golgi apparatus] <-> (Gal)3 (Glc)1 (GlcNac)1 (LFuc)2 (Cer)1 [cytosol]. Blood Group Intracellular Transport, no gene assigned. unknown mechanism, however these blood groups need to make it to the extracellular surface of cells NJ
- Fucosyl Galactosylgloboside [cytosol] <-> Fucosyl Galactosylgloboside [Golgi apparatus]. Transport of Fucosyl Galactosylgloboside, Golgi Apparatus, no gene assigned. PMID 8206147. unknown mechanism for transport - intracellular transport occurs, most details are unknown - see for example Varki glycobiology text or numerous reviews (PMID: 8206147) NJ
- Gal-GlcNac-Gal Globoside [cytosol] <-> Gal-GlcNac-Gal Globoside [Golgi apparatus]. Transport of Gal-GlcNac-Gal Globoside, Golgi Apparatus, no gene assigned. PMID 8206147. unknown mechanism for transport - intracellular transport occurs, most details are unknown - see for example Varki glycobiology text or numerous reviews (PMID: 8206147) NJ
- (Gal)3 (Glc)1 (GlcNac)1 (LFuc)1 (Cer)1 [Golgi apparatus] <-> (Gal)3 (Glc)1 (GlcNac)1 (LFuc)1 (Cer)1 [cytosol]. Blood Group Intracellular Transport, no gene assigned. unknown mechanism, however these blood groups need to make it to the extracellular surface of cells NJ
- (Gal)4 (Glc)1 (GlcNac)2 (LFuc)1 (Cer)1 [Golgi apparatus] <-> (Gal)4 (Glc)1 (GlcNac)2 (LFuc)1 (Cer)1 [cytosol]. Blood Group Intracellular Transport, no gene assigned. unknown mechanism, however these blood groups need to make it to the extracellular surface of cells NJ
- (Gal)6 (Glc)1 (GlcNac)3 (LFuc)2 (Cer)1 [Golgi apparatus] <-> (Gal)6 (Glc)1 (GlcNac)3 (LFuc)2 (Cer)1 [cytosol]. Blood Group Intracellular Transport, no gene assigned. unknown mechanism, however these blood groups need to make it to the extracellular surface of cells NJ
- Gal-Gal-Gal-Gal-Gal-Glc-Cer [cytosol] <-> Gal-Gal-Gal-Gal-Gal-Glc-Cer [Golgi apparatus]. Transport of Gal-Gal-Gal-Gal-Gal-Glc-Cer, no gene assigned. PMID 8206147. unknown mechanism for transport - intracellular transport occurs, most details are unknown - see for example Varki glycobiology text or numerous reviews (PMID: 8206147) NJ
- Galactosyl Glucosyl Ceramide [cytosol] <-> Galactosyl Glucosyl Ceramide [Golgi apparatus]. Transport of Galactosyl Glucosyl Ceramide, no gene assigned. unknown mechanism for transport - however must get to other intracellular compartments (e.g. lysosome for degradation) NJ
- D-Galactosyl-N-Acylsphingosine [cytosol] <-> D-Galactosyl-N-Acylsphingosine [Golgi apparatus]. Galactocerebroside Intracellular Transport, no gene assigned. unknown mechanism for transport - not known if it is energy dependent or not, recycling and IC transport is important to get it to other areas of the cell NJ
- Gd1Beta [cytosol] <-> Gd1Beta [Golgi apparatus]. Transport of Gd1Beta, no gene assigned. PMID 8206147. unknown mechanism for transport - intracellular transport occurs, most details are unknown - see for example Varki glycobiology text or numerous reviews (PMID: 8206147) NJ
- Gd1C [cytosol] <-> Gd1C [Golgi apparatus]. Transport of Gd1C, no gene assigned. PMID 8206147. unknown mechanism for transport - intracellular transport occurs, most details are unknown - see for example Varki glycobiology text or numerous reviews (PMID: 8206147) NJ
- GDP [cytosol] <-> GDP [Golgi apparatus]. Transport of Guanosine-5'-Diphosphate, no gene assigned. unknown mechanism for transport - likely translocated, unknown transporter/mechanism though NJ
- D-Glucose [cytosol] <-> D-Glucose [Golgi apparatus]. Glucose Transport, Golgi Apparatus, encoded by SLC2A1. PMID 15384581.
- Gp1C Alpha [cytosol] <-> Gp1C Alpha [Golgi apparatus]. Transport of Gp1C Alpha, no gene assigned. PMID 8206147. unknown mechanism for transport - intracellular transport occurs, most details are unknown - see for example Varki glycobiology text or numerous reviews (PMID: 8206147) NJ
- Gp1C [cytosol] <-> Gp1C [Golgi apparatus]. Transport of Gp1C, no gene assigned. PMID 8206147. unknown mechanism for transport - intracellular transport occurs, most details are unknown - see for example Varki glycobiology text or numerous reviews (PMID: 8206147) NJ
- Gq1Balpha [cytosol] <-> Gq1Balpha [Golgi apparatus]. Transport of Gq1Balpha, no gene assigned. PMID 8206147. unknown mechanism for transport - intracellular transport occurs, most details are unknown - see for example Varki glycobiology text or numerous reviews (PMID: 8206147) NJ
- Gq1B [cytosol] <-> Gq1B [Golgi apparatus]. Transport of Gq1B, no gene assigned. PMID 8206147. unknown mechanism for transport - intracellular transport occurs, most details are unknown - see for example Varki glycobiology text or numerous reviews (PMID: 8206147) NJ
- Gt1A [cytosol] <-> Gt1A [Golgi apparatus]. Transport of Gt1A, no gene assigned. PMID 8206147. unknown mechanism for transport - intracellular transport occurs, most details are unknown - see for example Varki glycobiology text or numerous reviews (PMID: 8206147) NJ
- H2O [cytosol] <-> H2O [Golgi apparatus]. H2O Transport, Golgi Apparatus, no gene assigned.
- H+ [Golgi apparatus] <-> H+ [cytosol]. Proton Diffusion, Golgi Apparatus, no gene assigned.
- H+ [Golgi apparatus] + Potassium [cytosol] <-> H+ [cytosol] + Potassium [Golgi apparatus]. Potassium Transport via Proton Antiport, encoded by SLC9A7 or SLC9A8. PMID 11279194, 15522866.
- Sodium [cytosol] + H+ [Golgi apparatus] <-> H+ [cytosol] + Sodium [Golgi apparatus]. Sodium Proton Antiporter (H:Na Is 1:1), encoded by SLC9A7 or SLC9A8. PMID 11279194, 15522866.
- 9-O-Acetylated Gd3 [cytosol] <-> 9-O-Acetylated Gd3 [Golgi apparatus]. Transport of 9-O-Acetylated Gd3, Golgi Apparatus, no gene assigned. PMID 8206147. unknown mechanism for transport - intracellular transport occurs, most details are unknown - see for example Varki glycobiology text or numerous reviews (PMID: 8206147) NJ
- 9-O-Acetylated Gt3 [cytosol] <-> 9-O-Acetylated Gt3 [Golgi apparatus]. Transport of 9-O-Acetylated Gt3, Golgi Apparatus, no gene assigned. PMID 8206147. unknown mechanism for transport - intracellular transport occurs, most details are unknown - see for example Varki glycobiology text or numerous reviews (PMID: 8206147) NJ
- Phosphatidate [cytosol] <-> Phosphatidate [Golgi apparatus]. Phosphatidate Scramblase, no gene assigned. PMID 10856717.
- 3'-Phosphoadenylyl Sulfate [cytosol] <-> 3'-Phosphoadenylyl Sulfate [Golgi apparatus]. 3'-Phosphoadenylyl Sufate Golgi Transport, encoded by SLC35B2. PMID 12716889.
- Adenosine 3,5-Bismonophosphate [Golgi apparatus] -> Adenosine 3,5-Bismonophosphate [cytosol]. Adenosine 3', 5'-Bisphosphate Golgi Transport, no gene assigned.
- Phosphatidylcholine [cytosol] <-> Phosphatidylcholine [Golgi apparatus]. Phosphatidylcholine Scramblase, no gene assigned. PMID 10856717.
- Orthophosphate [Golgi apparatus] -> Orthophosphate [cytosol]. Phosphate Transport, Golgi Apparatus, no gene assigned.
- Protein-Linked Serine Or Threonine Residue (O-Glycosylation Site) [Golgi apparatus] <-> Protein-Linked Serine Or Threonine Residue (O-Glycosylation Site) [lysosome]. Ser/Thr Transport (from Golgi to Lysosome), no gene assigned. PMID 10811962, 11161786.
- Sulfatide Galactocerebroside [cytosol] <-> Sulfatide Galactocerebroside [Golgi apparatus]. Transport of Sulfatide Galactocerebroside, no gene assigned. unknown mechanism for transport - however must get to other intracellular compartments (e.g. lysosome for degradation) NJ
- Sphingomyelin [cytosol] <-> Sphingomyelin [Golgi apparatus]. Sphingomyelin Intracellular Transport, no gene assigned. PMID 15907394. unknown mechanism for transport - however must get to other intracellular compartments (e.g. lysosome for degradation) NJ
- Xyl-L-Ser (Protein) [endoplasmic reticulum] -> Xyl-L-Ser (Protein) [Golgi apparatus]. Xyl-L-Ser (Protein) Transport from Endoplasmic Reticulum to Golgi Apparatus, no gene assigned. PMID 8496172. immunocytochemistry, subcellular fractionation, and electron microscopy have demonstrated that xylosylation begins in the ER and continues in the early Golgi [Kearns, J Biol Chem 1993] PMID: 8496172 NCD
- GlcNac-Alpha-1,4-Core 1 [Golgi apparatus] <-> GlcNac-Alpha-1,4-Core 1 [cytosol]. Transport of gncore  1, Golgi Apparatus, no gene assigned.
- GlcNac-Alpha-1,4-Core 2 [Golgi apparatus] <-> GlcNac-Alpha-1,4-Core 2 [cytosol]. Transport of gncore  2, Golgi Apparatus, no gene assigned.
- Diglyceride [Golgi apparatus] -> Diglyceride [cytosol]. Diacylglycerol Golgi Export, no gene assigned.
- Phytoceramide [cytosol] -> Phytoceramide [Golgi apparatus]. Phytoceramide Transport, Golgi Apparatus, no gene assigned.
- Sphinganine [cytosol] <-> Sphinganine [Golgi apparatus]. Sphinganine Intracellular Transport, no gene assigned.
- Sphingosine [cytosol] <-> Sphingosine [Golgi apparatus]. Sphingosine Intracellular Transport, no gene assigned.
- Dihydroceramide [cytosol] -> Dihydroceramide [Golgi apparatus]. Dihydroceramide Transport, Golgi Apparatus, no gene assigned.
- Phytosphingosine [Golgi apparatus] -> Phytosphingosine [cytosol]. Phytosphingosine Transport, from Golgi to Cytosol (Flippase?), no gene assigned.
- R Total [cytosol] <-> R Total [Golgi apparatus]. Fatty Acid Intracellular Transport, no gene assigned.
- N-Acetylneuraminosyl-D-Galactosyl-N-Acetyl-D-Galactosaminyl-(N-Acetylneuraminosyl)-D-Galactosyl-D-Glucosylceramide Dianion [Golgi apparatus] -> N-Acetylneuraminosyl-D-Galactosyl-N-Acetyl-D-Galactosaminyl-(N-Acetylneuraminosyl)-D-Galactosyl-D-Glucosylceramide Dianion [cytosol]. Transport of Gd1A, no gene assigned.
- ATP [cytosol] + ADP [Golgi apparatus] -> ADP [cytosol] + ATP [Golgi apparatus]. ADP/ATP Transporter, Golgi, no gene assigned.
- Disialyl-T Antigen [Golgi apparatus] -> Disialyl-T Antigen [cytosol]. HMR 4955, no gene assigned.
- (Gal)1 (GalNAc)1 (GlcNAc)1 (Ser/Thr)1 [Golgi apparatus] -> (Gal)1 (GalNAc)1 (GlcNAc)1 (Ser/Thr)1 [extracellular space]. HMR 7182, no gene assigned.
- (GlcNAc)7 (Man)3 (Asn)1 [Golgi apparatus] -> (GlcNAc)7 (Man)3 (Asn)1 [extracellular space]. HMR 7330, no gene assigned.
- Protein-Linked Serine Residue (Glycosaminoglycan Attachment Site) [cytosol] <-> Protein-Linked Serine Residue (Glycosaminoglycan Attachment Site) [Golgi apparatus]. HMR 7431, no gene assigned.
- Protein-Linked Serine Residue (Glycosaminoglycan Attachment Site) [Golgi apparatus] <-> Protein-Linked Serine Residue (Glycosaminoglycan Attachment Site) [lysosome]. HMR 7432, no gene assigned.
- Sialyl-Tn Antigen [Golgi apparatus] -> Sialyl-Tn Antigen [cytosol]. HMR 7437, no gene assigned.
- 3,5-Cyclic Guanosine Monophosphate [cytosol] <-> 3,5-Cyclic Guanosine Monophosphate [Golgi apparatus]. HMR 8084, no gene assigned.
- 3,5-Cyclic Adenosine Monophosphate [cytosol] <-> 3,5-Cyclic Adenosine Monophosphate [Golgi apparatus]. HMR 8086, no gene assigned.
- AMP [Golgi apparatus] <-> AMP [cytosol]. HMR 9665, no gene assigned.
- ((N-Acetyl-D-Glucosaminyl)5-(Alpha-D-Mannosyl)2-Beta-D-Mannosyl-Diacetylchitobiosyl)-L-Asparagine (Protein) [Golgi apparatus] <-> ((N-Acetyl-D-Glucosaminyl)5-(Alpha-D-Mannosyl)2-Beta-D-Mannosyl-Diacetylchitobiosyl)-L-Asparagine (Protein) [cytosol]. HMR 9667, no gene assigned.
- Core 5 [Golgi apparatus] <-> Core 5 [cytosol]. HMR 9669, no gene assigned.
- Core 7 [Golgi apparatus] <-> Core 7 [cytosol]. HMR 9670, no gene assigned.
- Core 8 [Golgi apparatus] <-> Core 8 [cytosol]. HMR 9671, no gene assigned.
- H2O [cytosol] + ATP [cytosol] + Cholesterol [Golgi apparatus] -> H+ [cytosol] + ADP [cytosol] + Orthophosphate [cytosol] + Cholesterol [cytosol]. Cholesterol Efflux (ATP Depedent), Golgi Apparatus (EC 2.8.2.2), encoded by ABCA1. PMID 10655069, 12600718.
- Cholesterol [cytosol] <-> Cholesterol [Golgi apparatus]. HMR 1916, encoded by HDLBP or NPC1.
- Guanosine-5'-Diphosphate-L-Fucose [cytosol] + Guanosine-5'-Monophosphate [Golgi apparatus] <-> Guanosine-5'-Diphosphate-L-Fucose [Golgi apparatus] + Guanosine-5'-Monophosphate [cytosol]. Transport of Guanosine-5'-Diphosphate-L-Fucose via CMP Antiport, Golgi Apparatus, encoded by SLC35C1. PMID 11326279, 11326280.
- Guanosine-5'-Monophosphate [cytosol] <-> Guanosine-5'-Monophosphate [Golgi apparatus]. Transport of GMP, Golgi Apparatus, no gene assigned. PMID 7706277.
- Uridine-5'-Diphosphate-D-Galactose [cytosol] + Uridine-5'-Monophosphate [Golgi apparatus] <-> Uridine-5'-Diphosphate-D-Galactose [Golgi apparatus] + Uridine-5'-Monophosphate [cytosol]. UDP-Gal Golgi Transport via CMP Antiport, encoded by SLC35A2. PMID 11784306, 8889805, 9010752, 9399569, 9562625.
- Uridine-5'-Diphosphate-Glucuronate [Golgi apparatus] + Uridine-5'-Monophosphate [cytosol] <-> Uridine-5'-Diphosphate-Glucuronate [cytosol] + Uridine-5'-Monophosphate [Golgi apparatus]. UDPglca Golgi Transport via UMP Antiport, no gene assigned.
- Uridine-5'-Monophosphate [Golgi apparatus] + Uridine-5'-Diphosphate-Alpha-D-Xylose [cytosol] <-> Uridine-5'-Monophosphate [cytosol] + Uridine-5'-Diphosphate-Alpha-D-Xylose [Golgi apparatus]. UDP-Xyl Golgi Transport via CMP Antiport, encoded by SLC35B4. PMID 15911612, 1730575, 3093474.
- Uridine-5'-Monophosphate [Golgi apparatus] + Uridine-5'-Diphosphate-N-Acetyl-D-Galactosamine [cytosol] <-> Uridine-5'-Diphosphate-N-Acetyl-D-Galactosamine [Golgi apparatus] + Uridine-5'-Monophosphate [cytosol]. UDP-Galnac Golgi Transport via CMP Antiport, encoded by SLC35A2. PMID 11784306, 8889805, 9010752, 9399569, 9562625.
- Uridine-5'-Diphosphate-N-Acetyl-Alpha-D-Glucosamine [cytosol] + Uridine-5'-Monophosphate [Golgi apparatus] <-> Uridine-5'-Diphosphate-N-Acetyl-Alpha-D-Glucosamine [Golgi apparatus] + Uridine-5'-Monophosphate [cytosol]. UDP-GlcNac Golgi Transport via CMP Antiport, encoded by SLC35D2. PMID 15082721, 15607426.

Genes: CERT1, ABCA1, SLC35A1, SLC35C1, SLC2A1, SLC9A7, SLC9A8, SLC35B2, SLC35A2, SLC35B4, SLC35D2, HDLBP, NPC1

Subsystem: Transport, golgi apparatus